Glutathione metabolism in Eubacterium eligens (strain ATCC 27750 / VPI C15-48)
Subsystem of Path2Models BMID000000141288, a genome-scale metabolic model of Eubacterium eligens (strain ATCC 27750 / VPI C15-48). It holds 8 reactions and 6 genes.
The model assigns no subsystems; reactions are grouped by the KEGG pathway of their KEGG reaction, so a group may be only a fragment of its pathway. Arrows are two-way because the pipeline did not curate directions.

- H(+) + 5'-S-methyl-5'-thioadenosine + spermine(4+) <-> spermidine(3+) + S-adenosylmethioninaminium in the intracellular. S-adenosylmethioninamine:spermidine 3-aminopropyltransferase (EC 2.5.1.16, 2.5.1.22), encoded by speE.
- H(+) + spermidine(3+) + 5'-S-methyl-5'-thioadenosine <-> putrescine + S-adenosylmethioninaminium in the intracellular. S-adenosylmethioninamine:putrescine 3-aminopropyltransferase (EC 2.5.1.16), encoded by speE or MetaCyc_GH1N_1425_MONOMER.
- H(+) + 5'-S-methyl-5'-thioadenosine + aminopropylcadaverine <-> S-adenosylmethioninaminium + cadaverine in the intracellular. S-adenosylmethioninamine:cadaverine 3-aminopropyltransferase (EC 2.5.1.16), encoded by speE.
- CO(2) + 2-oxoglutarate + NADPH <-> NADP(+) + isocitrate(3-) in the intracellular. Isocitrate:NADP+ oxidoreductase (decarboxylating) (EC 1.1.1.42), encoded by EUBELI_RS06185.
- H(+) + 6-O-phosphono-D-glucono-1,5-lactone + NADPH <-> NADP(+) + beta-D-glucose 6-phosphate(2-) in the intracellular. D-glucose-6-phosphate:NADP+ 1-oxidoreductase (EC 1.1.1.49), no gene assigned.
- CO(2) + D-ribulose 5-phosphate(2-) + NADPH <-> 6-phosphonatooxy-D-gluconate + NADP(+) in the intracellular. 6-phospho-D-gluconate:NADP+ 2-oxidoreductase (decarboxylating) (EC 1.1.1.-, 1.1.1.44), no gene assigned.
- H2O + L-cysteinylglycine <-> glycine + L-cysteine zwitterion in the intracellular. L-cysteinylglycine dipeptidase (EC 3.4.11.1, 3.4.11.2, 3.4.11.23, 3.4.13.-, 3.4.13.18, 3.4.13.3), encoded by EUBELI_RS00980 or EUBELI_RS05830 or EUBELI_RS10605.
- H2O + R-S-Cysteinylglycine <-> S-alkyl-L-cysteine + glycine in the intracellular. R04951 (EC 3.4.11.1, 3.4.11.2, 3.4.11.23, 3.4.13.-), encoded by EUBELI_RS00980 or EUBELI_RS05830 or EUBELI_RS10605.

Genes: speE, MetaCyc_GH1N_1425_MONOMER, EUBELI_RS06185, EUBELI_RS00980, EUBELI_RS05830, EUBELI_RS10605